486.36 (emmamglass/Bacterial_Pathogens_GENRE_Database): Alanine, aspartate and glutamate metabolism
Organism: Neisseria lactamica
19 reactions and 22 genes.
The model file names no subsystems; reactions are grouped by the subsystem or pathway that their identifiers have in BiGG, VMH, KEGG or MetaCyc, so a group may be only a fragment of its pathway.
Gene identifiers with a prefix, such as hgn:E6W36_08880, appear to be sequence matches in KEGG and can belong to other species.

reaction | equation | compartment | EC | gene rule | PMID
rxn24177_c: 2-Oxosuccinamate amidohydrolase | 2-Oxosuccinamate + H2O ⇌ NH3 + Oxaloacetate | cytosol | 3.5.1.-, 3.5.1.3 | hgn:E6W36_08880 | -
rxn30355_c: 2-oxoglutarate-glutamate aminotransferase | 2-Oxoglutarate + L-Aspartate ⇌ L-Glutamate + Oxaloacetate | cytosol | 2.6.1.1 | nla:NLA_17000 or pmut:DPM13_18890 | -
rxn32371_c: Glucosamine--Fructose-6-Phosphate Aminotransferase (Isomerizing) | D-fructose-6-phosphate + L-Glutamine ⇌ D-Glucosamine phosphate + L-Glutamate | cytosol | 2.6.1.16 | nmp:NMBB_0034 or red:roselon_00100 | -
rxn27887_c: Glutamate Dehydrogenase 2 | H2O + NADP + L-Glutamate ⇌ NADPH + NH3 + 2-Oxoglutarate + H+ | cytosol | 1.4.1.3, 1.4.1.4 | nmp:NMBB_1961 | -
rxn31885_c: 2-Oxoglutaramate amidohydrolase | 2-Oxoglutaramate + H2O ⇌ NH3 + 2-Oxoglutarate | cytosol | 3.5.1.-, 3.5.1.111, 3.5.1.3 | hgn:E6W36_08880 | -
rxn38029_c: ALT | 2-Oxoglutarate + L-Alanine ⇌ Pyruvate + L-Glutamate | cytosol | 2.6.1.2 | lhk:LHK_02491 or nla:NLA_7990 | -
rxn33563_c: (S)-1-Pyrroline-5-Carboxylate:Nadp+ Oxidoreductase | 1-Pyrroline-5-carboxylate + 2 H2O + NADP ⇌ NADPH + L-Glutamate + H+ | cytosol | 1.5.1.12 | nla:NLA_4520 | -
rxn32901_c: 1-Pyrroline-5-Carboxylate Dehydrogenase | 2 H2O + NAD + 1-Pyrroline-5-carboxylate ⇌ NADH + L-Glutamate + H+ | cytosol | 1.5.1.12 | nla:NLA_4520 | -
rxn19827_c: L-Glutamate:NAD+ oxidoreductase (deaminating) | H2O + NAD + L-Glutamate ⇌ NADH + NH3 + 2-Oxoglutarate + H+ | cytosol | 1.4.1.2, 1.4.1.3, 1.4.1.4 | nmw:NMAA_1182 | -
rxn19836_c: Glutamate-Ammonia Ligase | ATP + NH3 + L-Glutamate → ADP + Phosphate + L-Glutamine + H+ | cytosol | 6.3.1.2 | nla:NLA_4200 | -
rxn30680_c: GLUN | H2O + L-Glutamine → NH3 + L-Glutamate | cytosol | 3.5.1.2, 3.5.1.38, 6.3.5.4 | nmn:NMCC_0373 or haxi:HAALTHF_04080n or nla:NLA_17990 | -
rxn32195_c: Succinate-Semialdehyde Dehydrogenase (Nad(P)+) | 4-Oxobutanoate + H2O + NADP ⇌ NADPH + Succinate + 2 H+ | cytosol | 1.2.1.16, 1.2.1.79 | ncz:NCTC10294_00601 or nma:NMA1696 | -
rxn31894_c: Succinate-semialdehyde dehydrogenase | H2O + NAD + 4-Oxobutanoate ⇌ NADH + Succinate + 2 H+ | cytosol | 1.2.1.16, 1.2.1.24 | ncz:NCTC10294_00601 or nma:NMA1696 | -
rxn30618_c: ASNN | L-Asparagine + H2O → L-Aspartate + NH3 | cytosol | 3.5.1.1, 3.5.1.38 | nla:NLA_5930 | -
rxn32053_c: L-ASPARTATE-OXIDASE-RXN | H2O + O2 + L-Aspartate → NH3 + H2O2 + Oxaloacetate | cytosol | 1.4.3.16, 1.4.3.2 | azc:AZC_0122 or nla:NLA_4450 | -
rxn27717_c: ARGSS | Citrulline + ATP + L-Aspartate → PPi + AMP + 2 H+ + L-Argininosuccinate | cytosol | 6.3.4.5 | nmi:NMO_0045 | -
rxn27716_c: 2-(Nomega-L-arginino)succinate arginine-lyase (fumarate-forming) | L-Argininosuccinate ⇌ L-Arginine + Fumarate | cytosol | 4.3.2.1 | nms:NMBM01240355_0638 | -
rxn00347_c: L-Aspartate ammonia-lyase | L-Aspartate ⇌ NH3 + Fumarate | cytosol | 3.5.1.38, 4.3.1.1 | nme:NMB1029 | -
rxn00340_c: L-Aspartate:ammonia ligase (AMP-forming) | ATP + NH3 + L-Aspartate → PPi + AMP + 2 H+ + L-Asparagine | cytosol | 6.3.1.1, 6.3.5.4 | - | -